One subsystem of 679190.3 (emmamglass/bacterialvaginosis_interactions), a genome-scale metabolic model of Hoylesella buccalis ATCC 35310: 16 reactions and 15 genes.
The model file names no subsystems; reactions are grouped by the subsystem or pathway that their identifiers have in BiGG, VMH, KEGG or MetaCyc, so a group may be only a fragment of its pathway.
Gene identifiers with a prefix, such as wsu:WS2117, appear to be sequence matches in KEGG and can belong to other species.

- H2O + GTP -> Formamidopyrimidine nucleoside triphosphate + H+ in the cytosol. Gtp 8,9-Hydrolase (EC 3.5.4.16), encoded by wsu:WS2117 or fmo:C4N19_01830 or peo:AS203_01990.
- H2O + Formamidopyrimidine nucleoside triphosphate <-> Formate + 2,5-Diaminopyrimidine nucleoside triphosphate + H+ in the cytosol. Formamidopyrimidine Nucleoside Triphosphate Amidohydrolase (EC 3.5.4.16), encoded by wsu:WS2117 or fmo:C4N19_01830 or peo:AS203_01990.
- 2,5-Diaminopyrimidine nucleoside triphosphate <-> 2,5-Diamino-6-(5'-triphosphoryl-3',4'-trihydroxy-2'-oxopentyl)- amino-4-oxopyrimidine in the cytosol. 2,5-Diaminopyrimidine Nucleoside Triphosphate Mutase (EC 3.5.4.16), encoded by wsu:WS2117 or fmo:C4N19_01830 or peo:AS203_01990.
- 2,5-Diamino-6-(5'-triphosphoryl-3',4'-trihydroxy-2'-oxopentyl)- amino-4-oxopyrimidine -> 7,8-Dihydroneopterin 3'-triphosphate + H2O in the cytosol. 2-Amino-4-Hydroxy-6-(Erythro-1,2,3-Trihydroxypropyl) Dihydropteridine Triphosphate Hydrolase (EC 3.5.4.16), encoded by wsu:WS2117 or fmo:C4N19_01830 or peo:AS203_01990.
- 3 H2O + 7,8-Dihydroneopterin 3'-triphosphate -> 3 Phosphate + 2 H+ + Dihydroneopterin in the cytosol. 2-Amino-4-Hydroxy-6-(Erythro-1,2,3-Trihydroxypropyl) Dihydropteridine Triphosphate Phosphohydrolase (Alkaline Optimum) (EC 3.1.3.1), encoded by pro:HMPREF0669_01077 or llm:llmg_1854.
- Dihydroneopterin <-> Glycolaldehyde + 6-hydroxymethyl dihydropterin in the cytosol. Dihydroneopterin Aldolase (EC 4.1.2.25), encoded by pit:PIN17_A1881.
- ATP + 6-hydroxymethyl dihydropterin <-> 2-Amino-4-hydroxy-6-hydroxymethyl-7-8-dihydropteridinediphosphate + AMP + 2 H+ in the cytosol. 2-amino-4-hydroxy-6-hydroxymethyldihydropteridine diphosphokinase (EC 2.7.6.3), encoded by poc:NCTC13071_01675 or pdn:HMPREF9137_1082.
- ABEE + 2-Amino-4-hydroxy-6-hydroxymethyl-7-8-dihydropteridinediphosphate -> PPi + Dihydropteroate in the cytosol. (2-amino-4-hydroxy-7,8-dihydropteridin-6-yl)methyl-diphosphate:4-aminobenzoate 2-amino-4-hydroxydihydropteridine-6-methenyltransferase (EC 2.5.1.15), encoded by poc:NCTC13071_02557.
- Dihydropteroate + ATP + L-Glutamate -> ADP + Phosphate + H+ + Dihydrofolate in the cytosol. 7,8-dihydrofolate synthetase (EC 6.3.2.12, 6.3.2.17), encoded by pje:CRM71_12750.
- ABEE + 6-hydroxymethyl dihydropterin <-> H2O + Dihydropteroate in the cytosol. 2-Amino-4-hydroxy-6-hydroxymethyl-7,8-dihydropteridine:4- (EC 2.5.1.15), encoded by poc:NCTC13071_02557.
- 7,8-Dihydroneopterin 3'-triphosphate <-> 6-Pyruvoyltetrahydropterin + Triphosphate in the cytosol. 2-Amino-4-Hydroxy-6-(Erythro-1,2,3-Trihydroxypropyl) Dihydropteridine Triphosphate Lyase (EC 4.2.3.12), encoded by pary:A4V02_07255.
- H2O + 7,8-Dihydroneopterin 3'-triphosphate <-> 2-amino-4-oxo-3,4,5,6,7,8-hexahydropteridine-6-carboxylate + H+ + Acetaldehyde + Triphosphate in the cytosol. 7,8-Dihydroneopterin 3'-Triphosphate Acetaldehyde-Lyase (6-Carboxy-5,6,7,8-Tetrahydropterin And Triphosphate-Forming) (EC 4.1.2.50), encoded by pary:A4V02_07255.
- L-Glutamine + Chorismate <-> ADC + L-Glutamate in the cytosol. Aminodeoxychorismate Synthase (EC 2.6.1.85), encoded by dys:G7050_13085.
- ADC -> ABEE + Pyruvate + H+ in the cytosol. Aminodeoxychorismate Lyase (EC 4.1.3.38), encoded by ccl:Clocl_1791.
- 2-amino-4-oxo-4,7-dihydro-3H-pyrrolo[2,3-d]pyrimidine-5-carboxylate + ATP + NH3 -> 7-Cyano-7-deazaguanine + H2O + ADP + Phosphate + H+ in the cytosol. 7-carboxy-7-carbaguanine:ammonia ligase (ADP-forming) (EC 6.3.4.20), encoded by pru:PRU_2594.
- H2O + GTP -> 8-amino-2,12,12-trihydroxy-4,4a,5a,6,9,10,11,11a,12,12a-decahydro-[1,3,2]dioxaphosphinino[4',5':5,6]pyrano[3,2-g]pteridine 2-oxide + PPi + H+ in the cytosol. Molybdenum Cofactor Biosynthesis Protein 1 (EC 4.1.99.18), encoded by mtuh:I917_06110.

Genes: wsu:WS2117, fmo:C4N19_01830, peo:AS203_01990, pit:PIN17_A1881, poc:NCTC13071_01675, pdn:HMPREF9137_1082, dys:G7050_13085, pru:PRU_2594, pro:HMPREF0669_01077, llm:llmg_1854, pary:A4V02_07255, pje:CRM71_12750, ccl:Clocl_1791, poc:NCTC13071_02557, mtuh:I917_06110

Subsystem: Folate biosynthesis